flavin biosynthesis II (archaea) in an organism or community that the file does not name
Subsystem of Generated from BioCyc Pathway/Genome Database (SystemsBioinformatics/pub-data), a genome-scale metabolic model of an organism or community that the file does not name. It holds 4 reactions and 5 genes.
The model file names no subsystems; reactions are grouped by the subsystem or pathway that their identifiers have in BiGG, VMH, KEGG or MetaCyc, so a group may be only a fragment of its pathway.

reaction | equation | compartment | EC | gene rule | PMID
DIOHBUTANONEPSYN-RXN: 3,4-Dihydroxy-2-butanone 4-phosphate synthase | D-ribulose 5-phosphate <=> 1-deoxy-L-glycero-tetrulose 4-phosphate + formate + H+ | CCO-CYTOSOL | 4.1.99.12 | (BP3484) or (BP0471) | -
LUMAZINESYN-RXN: 6,7-Dimethyl-8-(1-D-ribityl)lumazine:6,7-dimethyl-8-(1-D-ribityl) | 1-deoxy-L-glycero-tetrulose 4-phosphate + 5-amino-6-(D-ribitylamino)uracil <=> 6,7-dimethyl-8-(1-D-ribityl)lumazine + phosphate + 2 H2O + H+ | CCO-CYTOSOL | 2.5.1.78 | BP3485 | -
RIBOFLAVIN-SYN-RXN: 6,7-Dimethyl-8-(1-D-ribityl)lumazine:6,7-dimethyl-8-(1-D-ribityl) | 2 6,7-dimethyl-8-(1-D-ribityl)lumazine + H+ <=> 5-amino-6-(D-ribitylamino)uracil + riboflavin | CCO-CYTOSOL | 2.5.1.9 | (BP2874) or (BP3485) | -
FADSYN-RXN: ATP:FMN adenylyltransferase | FMN + ATP + H+ <=> FAD + diphosphate | CCO-CYTOSOL | 2.7.7.2 | BP1754 | -

Genes: BP2874, BP3485, BP3484, BP0471, BP1754